Valine, leucine and isoleucine degradation - Mycobacterium tuberculosis EAI5
KEGG pathway mtx00280
Organism: Mycobacterium tuberculosis EAI5 (Prokaryotes > Bacteria > Actinomycetota > Mycobacterium)
Derived from the reference map by orthology, which does not show that the pathway is active here.
Class: Metabolism > Amino acid metabolism

Propanoyl-CoA metabolism, propanoyl-CoA => succinyl-CoA (module M00741, complete in this genome):
1) Propanoyl-CoA => (S)-Methylmalonyl-CoA. ATP + Propanoyl-CoA + HCO3- <=> ADP + Orthophosphate + (S)-Methylmalonyl-CoA (R01859, EC 6.4.1.3). Catalysed by acetyl-CoA/propionyl-CoA/long-chain acyl-CoA carboxylase, biotin carboxylase, biotin carboxyl carrier protein: M943_16975; acetyl-CoA/propionyl-CoA carboxylase carboxyl transferase subunit: M943_11640; propionyl-CoA/long-chain acyl-CoA carboxylase carboxyl transferase subunit: M943_16950; acyl-CoA carboxylase epsilon subunit: M943_16955.
2) (S)-Methylmalonyl-CoA <=> (R)-Methylmalonyl-CoA. (R)-Methylmalonyl-CoA <=> (S)-Methylmalonyl-CoA (R02765, EC 5.1.99.1). Catalysed by methylmalonyl-CoA/ethylmalonyl-CoA epimerase: M943_06935.
3) (R)-Methylmalonyl-CoA <=> Succinyl-CoA (R00833, EC 5.4.99.2). Catalysed by methylmalonyl-CoA mutase: M943_07825, M943_07830.

Leucine degradation, leucine => acetoacetate + acetyl-CoA (module M00036, partly present):
1) L-Leucine <=> 4-Methyl-2-oxopentanoate. L-Leucine + 2-Oxoglutarate <=> 4-Methyl-2-oxopentanoate + L-Glutamate (R01090, EC 2.6.1.42). Catalysed by branched-chain amino acid aminotransferase: M943_11435.
2) 4-Methyl-2-oxopentanoate + Enzyme N6-(lipoyl)lysine => [Dihydrolipoyllysine-residue (2-methylpropanoyl)transferase] S-(3-methylbutanoyl)dihydrolipoyllysine. 4-Methyl-2-oxopentanoate + Thiamin diphosphate <=> 3-Methyl-1-hydroxybutyl-ThPP + CO2 (R07601, EC 1.2.4.4). Catalysed by 2-oxoisovalerate dehydrogenase E1 component subunit alpha: M943_12890; 2-oxoisovalerate dehydrogenase E1 component subunit beta: M943_12885. Then: 3-Methyl-1-hydroxybutyl-ThPP + Enzyme N6-(lipoyl)lysine <=> [Dihydrolipoyllysine-residue (2-methylpropanoyl)transferase] S-(3-methylbutanoyl)dihydrolipoyllysine + Thiamin diphosphate (R07602, EC 1.2.4.4). Catalysed by 2-oxoisovalerate dehydrogenase E1 component subunit alpha: M943_12890; 2-oxoisovalerate dehydrogenase E1 component subunit beta: M943_12885.
3) [Dihydrolipoyllysine-residue (2-methylpropanoyl)transferase] S-(3-methylbutanoyl)dihydrolipoyllysine => 3-Methylbutanoyl-CoA + Enzyme N6-(dihydrolipoyl)lysine. 3-Methylbutanoyl-CoA + Enzyme N6-(dihydrolipoyl)lysine <=> CoA + [Dihydrolipoyllysine-residue (2-methylpropanoyl)transferase] S-(3-methylbutanoyl)dihydrolipoyllysine (R04097, EC 2.3.1.168). Catalysed by 2-oxoisovalerate dehydrogenase E2 component (dihydrolipoyl transacylase): M943_12880.
4) Enzyme N6-(dihydrolipoyl)lysine => Enzyme N6-(lipoyl)lysine. Enzyme N6-(dihydrolipoyl)lysine + NAD+ <=> Enzyme N6-(lipoyl)lysine + NADH + H+ (R07618, EC 1.8.1.4). Catalysed by dihydrolipoyl dehydrogenase: M943_02395.
5) From the product of step 3: 3-Methylbutanoyl-CoA => 3-Methylcrotonyl-CoA. 3-Methylbutanoyl-CoA + FAD <=> 3-Methylcrotonyl-CoA + FADH2 (R04095, EC 1.3.8.7). Catalysed by acyl-CoA dehydrogenase: M943_00720, M943_00845, M943_01230, M943_05115, M943_16210.
6) 3-Methylcrotonyl-CoA => 3-Methylglutaconyl-CoA. ATP + 3-Methylcrotonyl-CoA + HCO3- <=> ADP + Orthophosphate + 3-Methylglutaconyl-CoA (R04138, EC 6.4.1.4). Catalysed by 3-methylcrotonyl-CoA carboxylase alpha subunit: M943_12915; 3-methylcrotonyl-CoA carboxylase beta subunit: M943_12920.
7) 3-Methylglutaconyl-CoA <=> (S)-3-Hydroxy-3-methylglutaryl-CoA. Reaction R02085. No gene is listed for this step.
8) (S)-3-Hydroxy-3-methylglutaryl-CoA => Acetoacetate. Reaction R01360. No gene is listed for this step.

Further reactions:
  3-Methyl-2-oxobutanoic acid + Thiamin diphosphate => 2-Methyl-1-hydroxypropyl-ThPP. 3-Methyl-2-oxobutanoic acid + Thiamin diphosphate <=> 2-Methyl-1-hydroxypropyl-ThPP + CO2 (R07599, EC 1.2.4.4). Catalysed by 2-oxoisovalerate dehydrogenase E1 component subunit alpha: M943_12890; 2-oxoisovalerate dehydrogenase E1 component subunit beta: M943_12885.
  2-Methyl-1-hydroxypropyl-ThPP + Enzyme N6-(lipoyl)lysine <=> [Dihydrolipoyllysine-residue (2-methylpropanoyl)transferase] S-(2-methylpropanoyl)dihydrolipoyllysine + Thiamin diphosphate (R07600, EC 1.2.4.4). Catalysed by 2-oxoisovalerate dehydrogenase E1 component subunit alpha: M943_12890; 2-oxoisovalerate dehydrogenase E1 component subunit beta: M943_12885.
  (S)-3-Methyl-2-oxopentanoic acid + Thiamin diphosphate => 2-Methyl-1-hydroxybutyl-ThPP. (S)-3-Methyl-2-oxopentanoic acid + Thiamin diphosphate <=> 2-Methyl-1-hydroxybutyl-ThPP + CO2 (R07603, EC 1.2.4.4). Catalysed by 2-oxoisovalerate dehydrogenase E1 component subunit alpha: M943_12890; 2-oxoisovalerate dehydrogenase E1 component subunit beta: M943_12885.
  Enzyme N6-(lipoyl)lysine + 2-Methyl-1-hydroxybutyl-ThPP => [Dihydrolipoyllysine-residue (2-methylpropanoyl)transferase] S-(2-methylbutanoyl)dihydrolipoyllysine + Thiamin diphosphate. 2-Methyl-1-hydroxybutyl-ThPP + Enzyme N6-(lipoyl)lysine <=> [Dihydrolipoyllysine-residue (2-methylpropanoyl)transferase] S-(2-methylbutanoyl)dihydrolipoyllysine + Thiamin diphosphate (R07604, EC 1.2.4.4). Catalysed by 2-oxoisovalerate dehydrogenase E1 component subunit alpha: M943_12890; 2-oxoisovalerate dehydrogenase E1 component subunit beta: M943_12885.
  [Dihydrolipoyllysine-residue (2-methylpropanoyl)transferase] S-(2-methylbutanoyl)dihydrolipoyllysine => (S)-2-Methylbutanoyl-CoA + Enzyme N6-(dihydrolipoyl)lysine. (S)-2-Methylbutanoyl-CoA + Enzyme N6-(dihydrolipoyl)lysine <=> CoA + [Dihydrolipoyllysine-residue (2-methylpropanoyl)transferase] S-(2-methylbutanoyl)dihydrolipoyllysine (R03174, EC 2.3.1.168). Catalysed by 2-oxoisovalerate dehydrogenase E2 component (dihydrolipoyl transacylase): M943_12880.
  (S)-2-Methylbutanoyl-CoA => 2-Methylbut-2-enoyl-CoA. (S)-2-Methylbutanoyl-CoA + Acceptor <=> 2-Methylbut-2-enoyl-CoA + Reduced acceptor (R03172, EC 1.3.8.5, 1.3.8.7). Catalysed by acyl-CoA dehydrogenase: M943_00720, M943_00845, M943_01230, M943_05115, M943_16210; short-chain 2-methylacyl-CoA dehydrogenase: M943_12910.
  2-Methylbut-2-enoyl-CoA => (2S,3S)-3-Hydroxy-2-methylbutanoyl-CoA. (2S,3S)-3-Hydroxy-2-methylbutanoyl-CoA <=> 2-Methylbut-2-enoyl-CoA + H2O (R04204, EC 4.2.1.17). Catalysed by enoyl-CoA hydratase: M943_05640, M943_07715, M943_12840, M943_15685; 3-hydroxyacyl-CoA dehydrogenase / enoyl-CoA hydratase / 3-hydroxybutyryl-CoA epimerase: M943_04505.
  (2S,3S)-3-Hydroxy-2-methylbutanoyl-CoA <=> 2-Methylacetoacetyl-CoA. (2S,3S)-3-Hydroxy-2-methylbutanoyl-CoA + NAD+ <=> 2-Methylacetoacetyl-CoA + NADH + H+ (R04203, EC 1.1.1.35). Catalysed by 3-hydroxyacyl-CoA dehydrogenase / enoyl-CoA hydratase / 3-hydroxybutyryl-CoA epimerase: M943_04505.
  2-Methylacetoacetyl-CoA => Propanoyl-CoA + Acetyl-CoA. Propanoyl-CoA + Acetyl-CoA <=> CoA + 2-Methylacetoacetyl-CoA (R00927, EC 2.3.1.16). Catalysed by acetyl-CoA acyltransferase: M943_14410, M943_18230, M943_18280.
  Acetyl-CoA <=> Acetoacetyl-CoA. 2 Acetyl-CoA <=> CoA + Acetoacetyl-CoA (R00238, EC 2.3.1.16, 2.3.1.9). Catalysed by acetyl-CoA C-acetyltransferase: M943_01295, M943_04500, M943_04785, M943_05660, M943_06940, M943_09700, M943_18115, M943_18230, M943_18280; acetyl-CoA acyltransferase: M943_14410, M943_18230, M943_18280.
  [Dihydrolipoyllysine-residue (2-methylpropanoyl)transferase] S-(2-methylpropanoyl)dihydrolipoyllysine => 2-Methylpropanoyl-CoA + Enzyme N6-(dihydrolipoyl)lysine. 2-Methylpropanoyl-CoA + Enzyme N6-(dihydrolipoyl)lysine <=> CoA + [Dihydrolipoyllysine-residue (2-methylpropanoyl)transferase] S-(2-methylpropanoyl)dihydrolipoyllysine (R02662, EC 2.3.1.168). Catalysed by 2-oxoisovalerate dehydrogenase E2 component (dihydrolipoyl transacylase): M943_12880.
  2-Methylpropanoyl-CoA => 2-Methylprop-2-enoyl-CoA. 2-Methylpropanoyl-CoA + Acceptor <=> 2-Methylprop-2-enoyl-CoA + Reduced acceptor (R02661, EC 1.3.8.5, 1.3.8.7). Catalysed by acyl-CoA dehydrogenase: M943_00720, M943_00845, M943_01230, M943_05115, M943_16210; short-chain 2-methylacyl-CoA dehydrogenase: M943_12910.
  2-Methylprop-2-enoyl-CoA => (S)-3-Hydroxyisobutyryl-CoA. 2-Methylprop-2-enoyl-CoA + H2O <=> (S)-3-Hydroxyisobutyryl-CoA (R04224, EC 4.2.1.17). Catalysed by enoyl-CoA hydratase: M943_05640, M943_07715, M943_12840, M943_15685; 3-hydroxyacyl-CoA dehydrogenase / enoyl-CoA hydratase / 3-hydroxybutyryl-CoA epimerase: M943_04505.
  (S)-3-Hydroxyisobutyrate <=> (S)-Methylmalonate semialdehyde. (S)-3-Hydroxyisobutyrate + NAD+ <=> (S)-Methylmalonate semialdehyde + NADH + H+ (R05066, EC 1.1.1.31). Catalysed by 3-hydroxyisobutyrate dehydrogenase: M943_03925.
  (S)-Methylmalonate semialdehyde => Methylmalonate. (S)-Methylmalonate semialdehyde + NAD+ + H2O <=> Methylmalonate + NADH + H+ (R03869, EC 1.2.1.3). Catalysed by aldehyde dehydrogenase (NAD+): M943_00805, M943_01185, M943_04020.
  3-Methylcrotonyl-CoA <=> 3-Hydroxyisovaleryl-CoA. 3-Hydroxyisovaleryl-CoA <=> 3-Methylcrotonyl-CoA + H2O (R04137, EC 4.2.1.17). Catalysed by enoyl-CoA hydratase: M943_05640, M943_07715, M943_12840, M943_15685; 3-hydroxyacyl-CoA dehydrogenase / enoyl-CoA hydratase / 3-hydroxybutyryl-CoA epimerase: M943_04505.
  Acetoacetate <=> Acetoacetyl-CoA. Succinyl-CoA + Acetoacetate <=> Succinate + Acetoacetyl-CoA (R00410, EC 2.8.3.5). Catalysed by 3-oxoacid CoA-transferase subunit A: M943_12930; 3-oxoacid CoA-transferase subunit B: M943_12925.
  L-Valine <=> 3-Methyl-2-oxobutanoic acid. L-Valine + 2-Oxoglutarate <=> 3-Methyl-2-oxobutanoic acid + L-Glutamate (R01214, EC 2.6.1.42). Catalysed by branched-chain amino acid aminotransferase: M943_11435.
  2-Methyl-3-oxopropanoate => Propanoyl-CoA. 2-Methyl-3-oxopropanoate + CoA + NAD+ <=> Propanoyl-CoA + CO2 + NADH + H+ (R00922, EC 1.2.1.27). Catalysed by malonate-semialdehyde dehydrogenase (acetylating) / methylmalonate-semialdehyde dehydrogenase: M943_03935.
  L-Isoleucine <=> (S)-3-Methyl-2-oxopentanoic acid. L-Isoleucine + 2-Oxoglutarate <=> (S)-3-Methyl-2-oxopentanoic acid + L-Glutamate (R02199, EC 2.6.1.42). Catalysed by branched-chain amino acid aminotransferase: M943_11435.
  L-3-Aminoisobutanoate <=> (S)-Methylmalonate semialdehyde. L-3-Aminoisobutanoate + 2-Oxoglutarate <=> (S)-Methylmalonate semialdehyde + L-Glutamate (R04188, EC 2.6.1.22). Catalysed by 4-aminobutyrate aminotransferase / (S)-3-amino-2-methylpropionate transaminase / 5-aminovalerate transaminase: M943_13380.

Compounds on the reference map, across all species:
Acetyl-CoA; Thiamin diphosphate; Succinyl-CoA; Propanoyl-CoA; L-Leucine; 3-Methyl-2-oxobutanoic acid; Acetoacetate; L-Valine; 4-Methyl-2-oxopentanoate; Acetoacetyl-CoA; 2-Methyl-3-oxopropanoate; (S)-3-Hydroxy-3-methylglutaryl-CoA; L-Isoleucine; 2-Methylpropanoyl-CoA; (S)-3-Methyl-2-oxopentanoic acid; (S)-Methylmalonyl-CoA; (R)-3-Amino-2-methylpropanoate; (R)-Methylmalonyl-CoA; Methylmalonate; 3-Methylbutanoyl-CoA; 3-Methylcrotonyl-CoA; 3-Methylglutaconyl-CoA; L-3-Aminoisobutanoate; 2-Methylacetoacetyl-CoA; 2-Methylbut-2-enoyl-CoA; 2-Methylprop-2-enoyl-CoA; (2S,3S)-3-Hydroxy-2-methylbutanoyl-CoA; Branched chain fatty acid; 3-Hydroxyisovaleryl-CoA; (S)-3-Hydroxyisobutyryl-CoA; (S)-3-Hydroxyisobutyrate; (S)-Methylmalonate semialdehyde; Enzyme N6-(lipoyl)lysine; Enzyme N6-(dihydrolipoyl)lysine; 3-Methyl-1-hydroxybutyl-ThPP; [Dihydrolipoyllysine-residue (2-methylpropanoyl)transferase] S-(3-methylbutanoyl)dihydrolipoyllysine; 2-Methyl-1-hydroxypropyl-ThPP; [Dihydrolipoyllysine-residue (2-methylpropanoyl)transferase] S-(2-methylpropanoyl)dihydrolipoyllysine; 2-Methyl-1-hydroxybutyl-ThPP; [Dihydrolipoyllysine-residue (2-methylpropanoyl)transferase] S-(2-methylbutanoyl)dihydrolipoyllysine; (S)-2-Methylbutanoyl-CoA; 3-Hydroxyisovalerate

Modules complete in this genome:
  Propanoyl-CoA metabolism, propanoyl-CoA => succinyl-CoA (M00741)

Related pathways:
  Citrate cycle (TCA cycle); Pyrimidine metabolism; Valine, leucine and isoleucine biosynthesis; Propanoate metabolism; Terpenoid backbone biosynthesis
